# Biosynthesis of cofactors - Burkholderia sp. FERM BP-3421
KEGG pathway burf01240
Organism: Burkholderia sp. FERM BP-3421 (Prokaryotes > Bacteria > Betaproteobacteria > Burkholderia)
Derived from the reference map by orthology, which does not show that the pathway is active here.
Only part of this genome's gene assignments is listed here.
Class: Pathway map

NAD biosynthesis, aspartate => quinolinate => NAD (module M00115, complete in this genome):
Step 1: L-Aspartate => Iminoaspartate. L-Aspartate + Oxygen <=> Iminoaspartate + Hydrogen peroxide (R00481, EC 1.4.3.16). Catalysed by L-aspartate oxidase: nadB (Bsp3421_005182).
Step 2: Iminoaspartate => Quinolinate. Quinolinate + 2 H2O + Orthophosphate <=> Iminoaspartate + Glycerone phosphate (R04292, EC 2.5.1.72). Catalysed by quinolinate synthase: nadA (Bsp3421_005184).
Step 3: Quinolinate => Nicotinate D-ribonucleotide. Nicotinate D-ribonucleotide + Diphosphate + CO2 <=> Quinolinate + 5-Phospho-alpha-D-ribose 1-diphosphate (R03348, EC 2.4.2.19). Catalysed by nicotinate-nucleotide pyrophosphorylase (carboxylating): nadC (Bsp3421_005183).
Step 4: Nicotinate D-ribonucleotide => Deamino-NAD+. ATP + Nicotinate D-ribonucleotide <=> Diphosphate + Deamino-NAD+ (R03005, EC 2.7.7.18). Catalysed by nicotinate-nucleotide adenylyltransferase: Bsp3421_004918.
Step 5: Deamino-NAD+ => NAD+. ATP + Deamino-NAD+ + Ammonia <=> AMP + Diphosphate + NAD+ (R00189, EC 6.3.1.5). Catalysed by NAD+ synthase: nadE (Bsp3421_001354). Alternatively: ATP + Deamino-NAD+ + L-Glutamine + H2O <=> AMP + Diphosphate + NAD+ + L-Glutamate (R00257, EC 6.3.5.1). Catalysed by NAD+ synthase (glutamine-hydrolysing): Bsp3421_005062.

Riboflavin biosynthesis, plants and bacteria, GTP => riboflavin/FMN/FAD (module M00125, complete in this genome):
Step 1: GTP => 2,5-Diamino-6-(5-phospho-D-ribosylamino)pyrimidin-4(3H)-one. GTP + 4 H2O <=> Formate + 2,5-Diamino-6-(5-phospho-D-ribosylamino)pyrimidin-4(3H)-one + 2 Orthophosphate (R00425, EC 3.5.4.25). Catalysed by GTP cyclohydrolase II: ribA (Bsp3421_001913); 3,4-dihydroxy 2-butanone 4-phosphate synthase / GTP cyclohydrolase II: ribB (Bsp3421_003338).
Step 2: 2,5-Diamino-6-(5-phospho-D-ribosylamino)pyrimidin-4(3H)-one => 5-Amino-6-(5'-phosphoribosylamino)uracil. 2,5-Diamino-6-(5-phospho-D-ribosylamino)pyrimidin-4(3H)-one + H2O <=> 5-Amino-6-(5'-phosphoribosylamino)uracil + Ammonia (R03459, EC 3.5.4.26). Catalysed by diaminohydroxyphosphoribosylaminopyrimidine deaminase / 5-amino-6-(5-phosphoribosylamino)uracil reductase: ribD (Bsp3421_003351).
Step 3: 5-Amino-6-(5'-phosphoribosylamino)uracil => 5-Amino-6-(5'-phospho-D-ribitylamino)uracil. 5-Amino-6-(5'-phospho-D-ribitylamino)uracil + NADP+ <=> 5-Amino-6-(5'-phosphoribosylamino)uracil + NADPH + H+ (R03458, EC 1.1.1.193). Catalysed by diaminohydroxyphosphoribosylaminopyrimidine deaminase / 5-amino-6-(5-phosphoribosylamino)uracil reductase: ribD.
Step 4: 5-Amino-6-(5'-phospho-D-ribitylamino)uracil => 5-Amino-6-(1-D-ribitylamino)uracil. Reaction R07280.
Step 5: New starting compound: D-Ribulose 5-phosphate => L-3,4-Dihydroxybutan-2-one 4-phosphate. D-Ribulose 5-phosphate <=> L-3,4-Dihydroxybutan-2-one 4-phosphate + Formate (R07281, EC 4.1.99.12). Catalysed by 3,4-dihydroxy 2-butanone 4-phosphate synthase: ribB (Bsp3421_005399); 3,4-dihydroxy 2-butanone 4-phosphate synthase / GTP cyclohydrolase II: ribB.
Step 6: 5-Amino-6-(1-D-ribitylamino)uracil + L-3,4-Dihydroxybutan-2-one 4-phosphate => 6,7-Dimethyl-8-(D-ribityl)lumazine. 5-Amino-6-(1-D-ribitylamino)uracil + L-3,4-Dihydroxybutan-2-one 4-phosphate <=> 6,7-Dimethyl-8-(D-ribityl)lumazine + 2 H2O + Orthophosphate (R04457, EC 2.5.1.78). Catalysed by 6,7-dimethyl-8-ribityllumazine synthase: ribH (Bsp3421_003337).
Step 7: 6,7-Dimethyl-8-(D-ribityl)lumazine => Riboflavin. Reaction R00066.
Step 8: Riboflavin => FMN. Reaction R00549.
Step 9: FMN => FAD. Reaction R00161.

Ubiquinone biosynthesis, prokaryotes, chorismate (+ polyprenyl-PP) => ubiquinol (module M00117, complete in this genome):
Step 1: Chorismate <=> 4-Hydroxybenzoate. Reaction R01302.
Step 2: 4-Hydroxybenzoate + all-trans-Polyprenyl diphosphate => 4-Hydroxy-3-polyprenylbenzoate. all-trans-Polyprenyl diphosphate + 4-Hydroxybenzoate <=> 4-Hydroxy-3-polyprenylbenzoate + Diphosphate (R05000, EC 2.5.1.39). Catalysed by 4-hydroxybenzoate polyprenyltransferase: ubiA (Bsp3421_006632).
Step 3: 4-Hydroxy-3-polyprenylbenzoate => 2-Polyprenylphenol. 2-Polyprenylphenol + CO2 <=> 4-Hydroxy-3-polyprenylbenzoate (R04985, EC 4.1.1.98). Catalysed by 4-hydroxy-3-polyprenylbenzoate decarboxylase: ubiD (Bsp3421_003333).
Step 4: 2-Polyprenylphenol => 2-Polyprenyl-6-hydroxyphenol. Reaction R08768.
Step 5: 2-Polyprenyl-6-hydroxyphenol => 2-Polyprenyl-6-methoxyphenol. 2-Polyprenyl-6-hydroxyphenol + S-Adenosyl-L-methionine <=> 2-Polyprenyl-6-methoxyphenol + S-Adenosyl-L-homocysteine (R08769, EC 2.1.1.222). Catalysed by 2-polyprenyl-6-hydroxyphenyl methylase / 3-demethylubiquinone-9 3-methyltransferase: ubiG (Bsp3421_003444).
Step 6: 2-Polyprenyl-6-methoxyphenol => 2-Methoxy-6-all-trans-polyprenyl-1,4-benzoquinol. Reaction R12658.
Step 7: 2-Methoxy-6-all-trans-polyprenyl-1,4-benzoquinol => 5-Methoxy-2-methyl-3-(all-trans-polyprenyl)benzene-1,4-diol. S-Adenosyl-L-methionine + 2-Methoxy-6-all-trans-polyprenyl-1,4-benzoquinol <=> S-Adenosyl-L-homocysteine + 5-Methoxy-2-methyl-3-(all-trans-polyprenyl)benzene-1,4-diol (R09737, EC 2.1.1.201). Catalysed by demethylmenaquinone methyltransferase / 2-methoxy-6-polyprenyl-1,4-benzoquinol methylase: ubiE (Bsp3421_005443).
Step 8: 5-Methoxy-2-methyl-3-(all-trans-polyprenyl)benzene-1,4-diol => 3-Demethylubiquinol. Reaction R12067.
Step 9: 3-Demethylubiquinol => Ubiquinol. S-Adenosyl-L-methionine + 3-Demethylubiquinol <=> S-Adenosyl-L-homocysteine + Ubiquinol (R12657, EC 2.1.1.64). Catalysed by 2-polyprenyl-6-hydroxyphenyl methylase / 3-demethylubiquinone-9 3-methyltransferase: ubiG.

Biotin biosynthesis, pimeloyl-ACP/CoA => biotin (module M00123, complete in this genome):
Step 1: Pimeloyl-[acyl-carrier protein] => 8-Amino-7-oxononanoate. Pimeloyl-[acyl-carrier protein] + L-Alanine <=> 8-Amino-7-oxononanoate + Acyl-carrier protein + CO2 (R10124, EC 2.3.1.47). Catalysed by 8-amino-7-oxononanoate synthase: bioF (Bsp3421_005696).
Step 2: New starting compound: Pimeloyl-CoA => 8-Amino-7-oxononanoate. Pimeloyl-CoA + L-Alanine <=> 8-Amino-7-oxononanoate + CoA + CO2 (R03210, EC 2.3.1.47). Catalysed by 8-amino-7-oxononanoate synthase: bioF.
Step 3: 8-Amino-7-oxononanoate => 7,8-Diaminononanoate. S-Adenosyl-L-methionine + 8-Amino-7-oxononanoate <=> S-Adenosyl-4-methylthio-2-oxobutanoate + 7,8-Diaminononanoate (R03231, EC 2.6.1.62). Catalysed by adenosylmethionine---8-amino-7-oxononanoate aminotransferase: bioA (Bsp3421_005695).
Step 4: 7,8-Diaminononanoate => Dethiobiotin. ATP + 7,8-Diaminononanoate + CO2 <=> ADP + Orthophosphate + Dethiobiotin (R03182, EC 6.3.3.3). Catalysed by dethiobiotin synthetase: bioD (Bsp3421_005697).
Step 5: Dethiobiotin => Biotin. Dethiobiotin + Sulfur donor + 2 S-Adenosyl-L-methionine + 2 e- + 2 H+ <=> Biotin + 2 L-Methionine + 2 5'-Deoxyadenosine (R01078, EC 2.8.1.6). Catalysed by biotin synthase: bioB (Bsp3421_000013), bioB (Bsp3421_005698).

Lipoic acid biosynthesis, plants and bacteria, octanoyl-ACP => dihydrolipoyl-E2/H (module M00881, complete in this genome):
Step 1: Octanoyl-[acp] => [Lipoyl-carrier protein E2]-N6-octanoyl-L-lysine. Octanoyl-[acp] + Lipoyl-carrier protein E2 <=> [Lipoyl-carrier protein E2]-N6-octanoyl-L-lysine + Acyl-carrier protein (R12427, EC 2.3.1.181). Catalysed by lipoyl(octanoyl) transferase: lipB (Bsp3421_005646).
Step 2: [Lipoyl-carrier protein E2]-N6-octanoyl-L-lysine => Enzyme N6-(dihydrolipoyl)lysine. [Lipoyl-carrier protein E2]-N6-octanoyl-L-lysine + [Fe-S] cluster scaffold protein carrying a [4Fe-4S]2+ cluster + 2 S-Adenosyl-L-methionine + 2 Reduced [2Fe-2S] ferredoxin + 8 H+ <=> Enzyme N6-(dihydrolipoyl)lysine + [Fe-S] cluster scaffold protein + 2 Hydrogen sulfide + 4 Fe2+ + 2 L-Methionine + 2 5'-Deoxyadenosine + 2 Oxidized [2Fe-2S] ferredoxin (R12423, EC 2.8.1.8). Catalysed by lipoyl synthase: lipA (Bsp3421_005645).
Step 3: From the substrate of step 1: Octanoyl-[acp] => [Glycine cleavage system H]-N6-octanoyl-L-lysine. Octanoyl-[acp] + Glycine cleavage system H <=> [Glycine cleavage system H]-N6-octanoyl-L-lysine + Acyl-carrier protein (R12428, EC 2.3.1.181). Catalysed by lipoyl(octanoyl) transferase: lipB.
Step 4: [Glycine cleavage system H]-N6-octanoyl-L-lysine => Dihydrolipoylprotein. [Glycine cleavage system H]-N6-octanoyl-L-lysine + [Fe-S] cluster scaffold protein carrying a [4Fe-4S]2+ cluster + 2 S-Adenosyl-L-methionine + 2 Reduced [2Fe-2S] ferredoxin + 8 H+ <=> Dihydrolipoylprotein + [Fe-S] cluster scaffold protein + 2 Hydrogen sulfide + 4 Fe2+ + 2 L-Methionine + 2 5'-Deoxyadenosine + 2 Oxidized [2Fe-2S] ferredoxin (R12424, EC 2.8.1.8). Catalysed by lipoyl synthase: lipA.

Adenine ribonucleotide biosynthesis, IMP => ADP,ATP (module M00049, complete in this genome):
Step 1: IMP => N6-(1,2-Dicarboxyethyl)-AMP. Reaction R01135.
Step 2: N6-(1,2-Dicarboxyethyl)-AMP => AMP. N6-(1,2-Dicarboxyethyl)-AMP <=> Fumarate + AMP (R01083, EC 4.3.2.2). Catalysed by adenylosuccinate lyase: purB (Bsp3421_006568).
Step 3: AMP => ADP. ATP + AMP <=> 2 ADP (R00127, EC 2.7.4.3). Catalysed by adenylate kinase: adk (Bsp3421_005248).
Step 4: ADP => ATP. ATP + NDP <=> ADP + Nucleoside triphosphate (R00331, EC 2.7.4.6). Catalysed by nucleoside-diphosphate kinase: ndk (Bsp3421_004099).

Pantothenate biosynthesis, valine/L-aspartate => pantothenate (module M00119, complete in this genome):
Step 1: L-Valine <=> 3-Methyl-2-oxobutanoic acid. Reaction R01214.
Step 2: 3-Methyl-2-oxobutanoic acid => 2-Dehydropantoate. 5,10-Methylenetetrahydrofolate + 3-Methyl-2-oxobutanoic acid + H2O <=> Tetrahydrofolate + 2-Dehydropantoate (R01226, EC 2.1.2.11). Catalysed by 3-methyl-2-oxobutanoate hydroxymethyltransferase: panB (Bsp3421_002456), panB (Bsp3421_006660).
Step 3: 2-Dehydropantoate => (R)-Pantoate. Reaction R02472.
Step 4: New starting compound: L-Aspartate => beta-Alanine. L-Aspartate <=> beta-Alanine + CO2 (R00489, EC 4.1.1.11). Catalysed by aspartate 1-decarboxylase: Bsp3421_005097.
Step 5: (R)-Pantoate + beta-Alanine => Pantothenate. ATP + (R)-Pantoate + beta-Alanine <=> AMP + Diphosphate + Pantothenate (R02473, EC 6.3.2.1). Catalysed by pantoate--beta-alanine ligase: panC (Bsp3421_005096).

Glutathione biosynthesis, glutamate => glutathione (module M00118, complete in this genome):
Step 1: L-Glutamate => gamma-L-Glutamyl-L-cysteine. ATP + L-Glutamate + L-Cysteine <=> ADP + Orthophosphate + gamma-L-Glutamyl-L-cysteine (R00894, EC 6.3.2.2). Catalysed by glutamate---cysteine ligase: gshA (Bsp3421_005613), gshA (Bsp3421_005907).
Step 2: gamma-L-Glutamyl-L-cysteine => Glutathione. ATP + gamma-L-Glutamyl-L-cysteine + Glycine <=> ADP + Orthophosphate + Glutathione (R00497, EC 6.3.2.3). Catalysed by glutathione synthase: gshB (Bsp3421_005612).

Heme biosynthesis, plants and bacteria, glutamate => heme (module M00121, partly present):
Step 1: L-Glutamate => L-Glutamyl-tRNA(Glu). tRNA(Glu) + L-Glutamate + ATP <=> L-Glutamyl-tRNA(Glu) + Diphosphate + AMP (R05578, EC 6.1.1.17). Catalysed by glutamyl-tRNA synthetase: gltX (Bsp3421_003831).
Step 2: L-Glutamyl-tRNA(Glu) => (S)-4-Amino-5-oxopentanoate. L-Glutamyl-tRNA(Glu) + NADPH + H+ <=> (S)-4-Amino-5-oxopentanoate + tRNA(Glu) + NADP+ (R04109, EC 1.2.1.70). Catalysed by glutamyl-tRNA reductase: hemA (Bsp3421_006401).
Step 3: (S)-4-Amino-5-oxopentanoate => 5-Aminolevulinate. Reaction R02272.
Step 4: 5-Aminolevulinate => Porphobilinogen. 2 5-Aminolevulinate <=> Porphobilinogen + 2 H2O (R00036, EC 4.2.1.24). Catalysed by porphobilinogen synthase: hemB (Bsp3421_006274).
Step 5: Porphobilinogen => Hydroxymethylbilane. 4 Porphobilinogen + H2O <=> Hydroxymethylbilane + 4 Ammonia (R00084, EC 2.5.1.61). Catalysed by hydroxymethylbilane synthase: hemC (Bsp3421_005071).
Step 6: Hydroxymethylbilane => Uroporphyrinogen III. Reaction R03165.
Step 7: Uroporphyrinogen III => Coproporphyrinogen III. Uroporphyrinogen III <=> Coproporphyrinogen III + 4 CO2 (R03197, EC 4.1.1.37). Catalysed by uroporphyrinogen decarboxylase: hemE (Bsp3421_006055).
Step 8: Coproporphyrinogen III => Protoporphyrinogen IX. Coproporphyrinogen III + Oxygen <=> Protoporphyrinogen IX + 2 CO2 + 2 H2O (R03220, EC 1.3.3.3). Catalysed by coproporphyrinogen III oxidase: hemF (Bsp3421_004917). Alternatively: Coproporphyrinogen III + 2 S-Adenosyl-L-methionine <=> Protoporphyrinogen IX + 2 CO2 + 2 L-Methionine + 2 5'-Deoxyadenosine (R06895, EC 1.3.98.3). Catalysed by oxygen-independent coproporphyrinogen III oxidase: hemN (Bsp3421_003287).
Step 9: Protoporphyrinogen IX => Protoporphyrin. Reaction R03222 or R09489 or R12605.
Step 10: Protoporphyrin => Heme. Protoporphyrin + Fe2+ <=> Heme + 2 H+ (R00310, EC 4.98.1.1). Catalysed by protoporphyrin/coproporphyrin ferrochelatase: hemH (Bsp3421_006652).

Cobalamin biosynthesis, cobyrinate a,c-diamide => cobalamin (module M00122, partly present):
Step 1: Cob(II)yrinate a,c diamide => Adenosyl cobyrinate a,c diamide. 2 ATP + 2 Cob(II)yrinate a,c diamide + [Reduced NADPH---hemoprotein reductase] <=> 2 Triphosphate + 2 Adenosyl cobyrinate a,c diamide + [Oxidized NADPH---hemoprotein reductase] (R12184, EC 2.5.1.17). Catalysed by cob(I)alamin adenosyltransferase: cobO (Bsp3421_004318).
Step 2: Adenosyl cobyrinate a,c diamide => Adenosyl cobyrinate hexaamide. Reaction R05225.
Step 3: Adenosyl cobyrinate hexaamide => Adenosyl cobinamide. ATP + Adenosyl cobyrinate hexaamide + (R)-1-Aminopropan-2-ol <=> ADP + Orthophosphate + Adenosyl cobinamide (R07302, EC 6.3.1.10). Catalysed by cobalamin biosynthesis protein CobC: cobD (Bsp3421_005103).
Step 4: Adenosyl cobinamide => Adenosyl cobinamide phosphate. Adenosyl cobinamide + ATP <=> Adenosyl cobinamide phosphate + ADP (R05221, EC 2.7.1.156). Catalysed by adenosylcobinamide kinase / adenosylcobinamide-phosphate guanylyltransferase: cobU (Bsp3421_005101). Alternatively: Adenosyl cobinamide + GTP <=> Adenosyl cobinamide phosphate + GDP (R06558, EC 2.7.1.156). Catalysed by adenosylcobinamide kinase / adenosylcobinamide-phosphate guanylyltransferase: cobU.
* Alternative to steps 3-4: Adenosyl cobyrinate hexaamide => Adenosyl cobinamide phosphate. Adenosyl cobyrinate hexaamide + D-1-Aminopropan-2-ol O-phosphate + ATP <=> Adenosyl cobinamide phosphate + ADP + Orthophosphate (R06529, EC 6.3.1.10). Catalysed by cobalamin biosynthesis protein CobC: cobD.
Step 5: Adenosyl cobinamide phosphate => Adenosine-GDP-cobinamide. Adenosyl cobinamide phosphate + GTP <=> Adenosine-GDP-cobinamide + Diphosphate (R05222, EC 2.7.7.62). Catalysed by adenosylcobinamide kinase / adenosylcobinamide-phosphate guanylyltransferase: cobU.
Step 6: New starting compound: Dimethylbenzimidazole => N1-(5-Phospho-alpha-D-ribosyl)-5,6-dimethylbenzimidazole. Nicotinate D-ribonucleotide + Dimethylbenzimidazole <=> Nicotinate + N1-(5-Phospho-alpha-D-ribosyl)-5,6-dimethylbenzimidazole + H+ (R04148, EC 2.4.2.21). Catalysed by nicotinate-nucleotide--dimethylbenzimidazole phosphoribosyltransferase: cobT (Bsp3421_005118).
Step 7: N1-(5-Phospho-alpha-D-ribosyl)-5,6-dimethylbenzimidazole => alpha-Ribazole. Reaction R04594.
Step 8: Adenosine-GDP-cobinamide + alpha-Ribazole => Cobamide coenzyme. Cobamide coenzyme + GMP <=> Adenosine-GDP-cobinamide + alpha-Ribazole (R05223, EC 2.7.8.26). Catalysed by adenosylcobinamide-GDP ribazoletransferase: Bsp3421_005117.

Pimeloyl-ACP biosynthesis, BioC-BioH pathway, malonyl-ACP => pimeloyl-ACP (module M00572, partly present):
Step 1: Malonyl-[acyl-carrier protein] => Malonyl-[acp] methyl ester. Reaction R09543.
Step 2: Malonyl-[acp] methyl ester => 3-Ketoglutaryl-[acp] methyl ester. Malonyl-[acp] methyl ester + Malonyl-[acyl-carrier protein] <=> 3-Ketoglutaryl-[acp] methyl ester + CO2 + Acyl-carrier protein (R10115, EC 2.3.1.179). Catalysed by 3-oxoacyl-[acyl-carrier-protein] synthase II: fabF (Bsp3421_003542).
Step 3: 3-Ketoglutaryl-[acp] methyl ester => 3-Hydroxyglutaryl-[acp] methyl ester. 3-Ketoglutaryl-[acp] methyl ester + NADPH + H+ <=> 3-Hydroxyglutaryl-[acp] methyl ester + NADP+ (R10116, EC 1.1.1.100). Catalysed by 3-oxoacyl-[acyl-carrier protein] reductase: Bsp3421_002683, fabG (Bsp3421_003540), Bsp3421_005112.
Step 4: 3-Hydroxyglutaryl-[acp] methyl ester => Enoylglutaryl-[acp] methyl ester. 3-Hydroxyglutaryl-[acp] methyl ester <=> Enoylglutaryl-[acp] methyl ester + H2O (R10117, EC 4.2.1.59). Catalysed by 3-hydroxyacyl-[acyl-carrier-protein] dehydratase: fabZ (Bsp3421_003884).
Step 5: Enoylglutaryl-[acp] methyl ester => Glutaryl-[acp] methyl ester. Enoylglutaryl-[acp] methyl ester + NADPH + H+ <=> Glutaryl-[acp] methyl ester + NADP+ (R10118, EC 1.3.1.10). Catalysed by enoyl-[acyl-carrier protein] reductase I: fabI (Bsp3421_003824).
Step 6: Glutaryl-[acp] methyl ester => 3-Ketopimeloyl-[acp] methyl ester. Glutaryl-[acp] methyl ester + Malonyl-[acyl-carrier protein] <=> 3-Ketopimeloyl-[acp] methyl ester + CO2 + Acyl-carrier protein (R10119, EC 2.3.1.179). Catalysed by 3-oxoacyl-[acyl-carrier-protein] synthase II: fabF.
Step 7: 3-Ketopimeloyl-[acp] methyl ester => 3-Hydroxypimeloyl-[acp] methyl ester. 3-Ketopimeloyl-[acp] methyl ester + NADPH + H+ <=> 3-Hydroxypimeloyl-[acp] methyl ester + NADP+ (R10120, EC 1.1.1.100). Catalysed by 3-oxoacyl-[acyl-carrier protein] reductase: Bsp3421_002683, fabG, Bsp3421_005112.
Step 8: 3-Hydroxypimeloyl-[acp] methyl ester => Enoylpimeloyl-[acp] methyl ester. 3-Hydroxypimeloyl-[acp] methyl ester <=> Enoylpimeloyl-[acp] methyl ester + H2O (R10121, EC 4.2.1.59). Catalysed by 3-hydroxyacyl-[acyl-carrier-protein] dehydratase: fabZ.
Step 9: Enoylpimeloyl-[acp] methyl ester => Pimeloyl-[acyl-carrier protein] methyl ester. Enoylpimeloyl-[acp] methyl ester + NADPH + H+ <=> Pimeloyl-[acyl-carrier protein] methyl ester + NADP+ (R10122, EC 1.3.1.10). Catalysed by enoyl-[acyl-carrier protein] reductase I: fabI.
Step 10: Pimeloyl-[acyl-carrier protein] methyl ester => Pimeloyl-[acyl-carrier protein]. Reaction R09725.

NAD biosynthesis, tryptophan => quinolinate => NAD (module M00912, partly present):
Step 1: L-Tryptophan => L-Formylkynurenine. L-Tryptophan + Oxygen <=> L-Formylkynurenine (R00678, EC 1.13.11.11). Catalysed by tryptophan 2,3-dioxygenase: kynA (Bsp3421_005277).
Step 2: L-Formylkynurenine => L-Kynurenine. L-Formylkynurenine + H2O <=> Formate + L-Kynurenine (R01959, EC 3.5.1.9). Catalysed by arylformamidase: kynB (Bsp3421_005275).
Step 3: L-Kynurenine => 3-Hydroxy-L-kynurenine. Reaction R01960.
Step 4: 3-Hydroxy-L-kynurenine => 3-Hydroxyanthranilate. 3-Hydroxy-L-kynurenine + H2O <=> 3-Hydroxyanthranilate + L-Alanine (R02668, EC 3.7.1.3). Catalysed by kynureninase: kynU (Bsp3421_005276).
Step 5: 3-Hydroxyanthranilate => 2-Amino-3-carboxymuconate semialdehyde. Reaction R02665.
Step 6: 2-Amino-3-carboxymuconate semialdehyde => Quinolinate. Quinolinate + H2O <=> 2-Amino-3-carboxymuconate semialdehyde (R04293). Non-enzymatic.
Step 7: Quinolinate => Nicotinate D-ribonucleotide. Reaction R03348 (nadC), as in step 3 of module M00115.
Step 8: Nicotinate D-ribonucleotide => Deamino-NAD+. Reaction R03005 (Bsp3421_004918), as in step 4 of module M00115.
Step 9: Deamino-NAD+ => NAD+. Reaction R00189 (nadE), as in step 5 of module M00115. Alternatively: Reaction R00257 (Bsp3421_005062), as in step 5 of module M00115.

Pyridoxal phosphate biosynthesis, erythrose-4P => pyridoxal-P (module M00124, partly present):
Step 1: D-Erythrose 4-phosphate <=> 4-Phospho-D-erythronate. Reaction R01825.
Step 2: 4-Phospho-D-erythronate <=> 2-Oxo-3-hydroxy-4-phosphobutanoate. Reaction R04210.
Step 3: 2-Oxo-3-hydroxy-4-phosphobutanoate <=> O-Phospho-4-hydroxy-L-threonine. O-Phospho-4-hydroxy-L-threonine + 2-Oxoglutarate <=> 2-Oxo-3-hydroxy-4-phosphobutanoate + L-Glutamate (R05085, EC 2.6.1.52). Catalysed by phosphoserine aminotransferase: serC (Bsp3421_003345), serC (Bsp3421_003448).
Step 4: O-Phospho-4-hydroxy-L-threonine => 2-Amino-3-oxo-4-phosphonooxybutyrate. O-Phospho-4-hydroxy-L-threonine + NAD+ <=> 2-Amino-3-oxo-4-phosphonooxybutyrate + NADH + H+ (R05681, EC 1.1.1.262). Catalysed by 4-hydroxythreonine-4-phosphate dehydrogenase: pdxA (Bsp3421_005418).
Step 5: 2-Amino-3-oxo-4-phosphonooxybutyrate => 3-Amino-2-oxopropyl phosphate. 2-Amino-3-oxo-4-phosphonooxybutyrate <=> 3-Amino-2-oxopropyl phosphate + CO2 (R07406, EC 1.1.1.262). Catalysed by 4-hydroxythreonine-4-phosphate dehydrogenase: pdxA.
Step 6: 3-Amino-2-oxopropyl phosphate => Pyridoxine phosphate. 3-Amino-2-oxopropyl phosphate + 1-Deoxy-D-xylulose 5-phosphate <=> Pyridoxine phosphate + Orthophosphate + 2 H2O (R05838, EC 2.6.99.2). Catalysed by pyridoxine 5-phosphate synthase: pdxJ (Bsp3421_003554).
Step 7: Pyridoxine phosphate => Pyridoxal phosphate. Pyridoxine phosphate + Oxygen <=> Hydrogen peroxide + Pyridoxal phosphate (R00278, EC 1.4.3.5). Catalysed by pyridoxamine 5'-phosphate oxidase: pdxH (Bsp3421_005269).

Pyrimidine ribonucleotide biosynthesis, UMP => UDP/UTP,CDP/CTP (module M00052, partly present):
Step 1: UMP <=> UDP. ATP + UMP <=> ADP + UDP (R00158, EC 2.7.4.22). Catalysed by uridylate kinase: pyrH (Bsp3421_003875).
Step 2: UDP <=> UTP. ATP + UDP <=> ADP + UTP (R00156, EC 2.7.4.6). Catalysed by nucleoside-diphosphate kinase: ndk.
Step 3: UTP => CTP. Reaction R00571 or R00573.
Step 4: CTP <=> CDP. ATP + CDP <=> ADP + CTP (R00570, EC 2.7.4.6). Catalysed by nucleoside-diphosphate kinase: ndk.

C1-unit interconversion, prokaryotes (module M00140, partly present):
Step 1: Tetrahydrofolate => 5,10-Methylenetetrahydrofolate. 5,10-Methylenetetrahydrofolate + Glycine + H2O <=> Tetrahydrofolate + L-Serine (R00945, EC 2.1.2.1). Catalysed by glycine hydroxymethyltransferase: Bsp3421_006686.
Step 2: 5,10-Methylenetetrahydrofolate <=> 5,10-Methenyltetrahydrofolate. 5,10-Methylenetetrahydrofolate + NADP+ <=> 5,10-Methenyltetrahydrofolate + NADPH (R01220, EC 1.5.1.5). Catalysed by methylenetetrahydrofolate dehydrogenase (NADP+) / methenyltetrahydrofolate cyclohydrolase: folD (Bsp3421_004715).
Step 3: 5,10-Methenyltetrahydrofolate <=> 10-Formyltetrahydrofolate. 5,10-Methenyltetrahydrofolate + H2O <=> 10-Formyltetrahydrofolate + H+ (R01655, EC 3.5.4.9). Catalysed by methylenetetrahydrofolate dehydrogenase (NADP+) / methenyltetrahydrofolate cyclohydrolase: folD.
Step 4: 10-Formyltetrahydrofolate => Tetrahydrofolate. Reaction R00943.

Thiamine biosynthesis, archaea, AIR (+ NAD+) => TMP/TPP (module M00896, partly present):
Step 1: Glycine + NAD+ => ADP-5-ethyl-4-methylthiazole-2-carboxylate. Reaction R12026.
Step 2: ADP-5-ethyl-4-methylthiazole-2-carboxylate => 2-(2-Carboxy-4-methylthiazol-5-yl)ethyl phosphate. Reaction R10711.
Step 3: New starting compound: Aminoimidazole ribotide => 4-Amino-2-methyl-5-(phosphooxymethyl)pyrimidine. Aminoimidazole ribotide + S-Adenosyl-L-methionine <=> 4-Amino-2-methyl-5-(phosphooxymethyl)pyrimidine + 5'-Deoxyadenosine + L-Methionine + Formate + CO (R03472, EC 4.1.99.17). Catalysed by phosphomethylpyrimidine synthase: thiC (Bsp3421_003669).
Step 4: 4-Amino-2-methyl-5-(phosphooxymethyl)pyrimidine => 4-Amino-5-hydroxymethyl-2-methylpyrimidine diphosphate. Reaction R04509.
Step 5: 4-Amino-5-hydroxymethyl-2-methylpyrimidine diphosphate + 2-(2-Carboxy-4-methylthiazol-5-yl)ethyl phosphate => Thiamin monophosphate. 4-Amino-5-hydroxymethyl-2-methylpyrimidine diphosphate + 2-(2-Carboxy-4-methylthiazol-5-yl)ethyl phosphate <=> Thiamin monophosphate + Diphosphate + CO2 (R10712, EC 2.5.1.3). Catalysed by thiamine-phosphate pyrophosphorylase: thiE (Bsp3421_006311).
Step 6: Thiamin monophosphate => Thiamin diphosphate. ATP + Thiamin monophosphate <=> ADP + Thiamin diphosphate (R00617, EC 2.7.4.16). Catalysed by thiamine-monophosphate kinase: thiL (Bsp3421_006532).

Further reactions:
* Uroporphyrinogen III => Precorrin 2. 2 S-Adenosyl-L-methionine + Uroporphyrinogen III <=> 2 S-Adenosyl-L-homocysteine + Precorrin 2 (R03194, EC 2.1.1.107). Catalysed by uroporphyrin-III C-methyltransferase: cobA (Bsp3421_001098), cobA (Bsp3421_005137).
* Cobalt-factor III => Cobalt-precorrin 4. S-Adenosyl-L-methionine + Cobalt-factor III + Reduced acceptor <=> S-Adenosyl-L-homocysteine + Cobalt-precorrin 4 + Acceptor (R11580, EC 2.1.1.272). Catalysed by cobalt-precorrin 5A hydrolase / cobalt-factor III methyltransferase / precorrin-3B C17-methyltransferase: cobJ (Bsp3421_004299).
* Cobalt-precorrin 4 => Cobalt-precorrin 5A. Cobalt-precorrin 4 + S-Adenosyl-L-methionine <=> Cobalt-precorrin 5A + S-Adenosyl-L-homocysteine (R05810, EC 2.1.1.271). Catalysed by precorrin-4/cobalt-precorrin-4 C11-methyltransferase: cobM (Bsp3421_004292).
* Cobalt-precorrin 5A => Cobalt-precorrin 5B. Cobalt-precorrin 5A + H2O <=> Cobalt-precorrin 5B + Acetaldehyde (R07772, EC 3.7.1.12). Catalysed by cobalt-precorrin 5A hydrolase / cobalt-factor III methyltransferase / precorrin-3B C17-methyltransferase: cobJ.
* Cobalt-dihydro-precorrin 6 => Cobalt-precorrin 7. Cobalt-dihydro-precorrin 6 + S-Adenosyl-L-methionine <=> Cobalt-precorrin 7 + S-Adenosyl-L-homocysteine + CO2 (R07774, EC 2.1.1.196). Catalysed by precorrin-6B C5,15-methyltransferase / cobalt-precorrin-6B C5,C15-methyltransferase: cbiE (Bsp3421_004295).
* Cobalt-precorrin 7 => Cobalt-precorrin 8. Cobalt-precorrin 7 + S-Adenosyl-L-methionine <=> Cobalt-precorrin 8 + S-Adenosyl-L-homocysteine (R07775, EC 2.1.1.289). Catalysed by precorrin-6B C5,15-methyltransferase / cobalt-precorrin-6B C5,C15-methyltransferase: cbiE.
* Precorrin 3A => Precorrin 3B. Precorrin 3A + Oxygen + NADH + H+ <=> Precorrin 3B + NAD+ + H2O (R05217, EC 1.14.13.83). Catalysed by precorrin-3B synthase: cobG (Bsp3421_004296).
* Precorrin 3B => Precorrin 4. S-Adenosyl-L-methionine + Precorrin 3B <=> S-Adenosyl-L-homocysteine + Precorrin 4 (R05180, EC 2.1.1.131). Catalysed by cobalt-precorrin 5A hydrolase / cobalt-factor III methyltransferase / precorrin-3B C17-methyltransferase: cobJ.
* Precorrin 4 => Precorrin 5. S-Adenosyl-L-methionine + Precorrin 4 <=> S-Adenosyl-L-homocysteine + Precorrin 5 (R05181, EC 2.1.1.133). Catalysed by precorrin-4/cobalt-precorrin-4 C11-methyltransferase: cobM.
* Precorrin 6Y => Precorrin 8X. 2 S-Adenosyl-L-methionine + Precorrin 6Y <=> 2 S-Adenosyl-L-homocysteine + Precorrin 8X + CO2 (R05149, EC 2.1.1.132). Catalysed by precorrin-6B C5,15-methyltransferase / cobalt-precorrin-6B C5,C15-methyltransferase: cbiE.
* Hydrogenobyrinate a,c diamide => Cob(II)yrinate a,c diamide. Hydrogenobyrinate a,c diamide + Cobalt ion + ATP + H2O <=> Cob(II)yrinate a,c diamide + Orthophosphate + ADP + H+ (R05227, EC 6.6.1.2). Catalysed by cobaltochelatase CobN: cobN (Bsp3421_004313).
* Demethylmenaquinol => Menaquinol. Demethylmenaquinol + S-Adenosyl-L-methionine <=> Menaquinol + S-Adenosyl-L-homocysteine (R09736, EC 2.1.1.163). Catalysed by demethylmenaquinone methyltransferase / 2-methoxy-6-polyprenyl-1,4-benzoquinol methylase: ubiE.
* Coproporphyrin III => Fe-coproporphyrin III. Fe-coproporphyrin III + 2 H+ <=> Coproporphyrin III + Fe2+ (R11329, EC 4.99.1.9). Catalysed by protoporphyrin/coproporphyrin ferrochelatase: hemH.
* 6-(Hydroxymethyl)-7,8-dihydropterin => Dihydropteroate. 6-(Hydroxymethyl)-7,8-dihydropterin + 4-Aminobenzoate <=> Dihydropteroate + H2O (R03066, EC 2.5.1.15). Catalysed by dihydropteroate synthase: folP (Bsp3421_003762).
* 6-Hydroxymethyl-7,8-dihydropterin diphosphate => Dihydropteroate. 6-Hydroxymethyl-7,8-dihydropterin diphosphate + 4-Aminobenzoate <=> Diphosphate + Dihydropteroate (R03067, EC 2.5.1.15). Catalysed by dihydropteroate synthase: folP.
* Dihydropteroate => Dihydrofolate. ATP + Dihydropteroate + L-Glutamate <=> ADP + Orthophosphate + Dihydrofolate (R02237, EC 6.3.2.12, 6.3.2.17). Catalysed by dihydrofolate synthase / folylpolyglutamate synthase: folC (Bsp3421_002720).
* Pantetheine 4'-phosphate => Dephospho-CoA. ATP + Pantetheine 4'-phosphate <=> Diphosphate + Dephospho-CoA (R03035, EC 2.7.7.3). Catalysed by pantetheine-phosphate adenylyltransferase: coaD (Bsp3421_005544).
* Thiamin monophosphate => Thiamine. Thiamin monophosphate + H2O <=> Thiamine + Orthophosphate (R02135, EC 3.1.3.1). Catalysed by alkaline phosphatase: Bsp3421_005702.
* L-Glutamine => Carbamoyl phosphate. 2 ATP + L-Glutamine + HCO3- + H2O <=> 2 ADP + Orthophosphate + L-Glutamate + Carbamoyl phosphate (R00575, EC 6.3.5.5). Catalysed by carbamoyl-phosphate synthase large subunit: carB (Bsp3421_003756); carbamoyl-phosphate synthase small subunit: carA (Bsp3421_003754).
* Orotidine 5'-phosphate => UMP. Orotidine 5'-phosphate <=> UMP + CO2 (R00965, EC 4.1.1.23). Catalysed by orotidine-5'-phosphate decarboxylase: pyrF (Bsp3421_006529).
* Dephospho-CoA => CoA. ATP + Dephospho-CoA <=> ADP + CoA (R00130, EC 2.7.1.24). Catalysed by dephospho-CoA kinase: coaE (Bsp3421_006475).
* (8S)-3',8-Cyclo-7,8-dihydroguanosine 5'-triphosphate => Precursor Z. (8S)-3',8-Cyclo-7,8-dihydroguanosine 5'-triphosphate + H2O <=> Precursor Z + Diphosphate (R11372, EC 4.6.1.17). Catalysed by cyclic pyranopterin monophosphate synthase: moaC (Bsp3421_005334).
* Precursor Z => Molybdopterin. Precursor Z + 2 Thiocarboxy-[sulfur-carrier protein] <=> Molybdopterin + 2 Sulfur-carrier protein (R09395, EC 2.8.1.12). Catalysed by molybdopterin synthase catalytic subunit: moaE (Bsp3421_004073).
* Molybdopterin => Adenylated molybdopterin. ATP + Molybdopterin <=> Diphosphate + Adenylated molybdopterin (R09726, EC 2.7.7.75). Catalysed by molybdopterin adenylyltransferase: mog (Bsp3421_003486).
* 3-Aminopropanal => beta-Alanine. 3-Aminopropanal + NAD+ + H2O <=> beta-Alanine + NADH + H+ (R00904, EC 1.2.1.3). Catalysed by aldehyde dehydrogenase (NAD+): Bsp3421_000473.
* 8-Amino-7-(carboxyamino)nonanoate => Dethiobiotin. 8-Amino-7-(carboxyamino)nonanoate + ATP <=> Dethiobiotin + ADP + Orthophosphate (R12934, EC 6.3.3.3). Catalysed by dethiobiotin synthetase: bioD.
* 7,8-Dihydroneopterin 3'-triphosphate => 7,8-Dihydroneopterin. 7,8-Dihydroneopterin 3'-triphosphate + 3 H2O <=> 7,8-Dihydroneopterin + 3 Orthophosphate (R04620, EC 3.1.3.1). Catalysed by alkaline phosphatase: Bsp3421_005702.
* 7,8-Dihydroneopterin 3'-triphosphate => Dihydroneopterin phosphate. 7,8-Dihydroneopterin 3'-triphosphate + H2O <=> Dihydroneopterin phosphate + Diphosphate (R04638, EC 3.6.1.67). Catalysed by dihydroneopterin triphosphate diphosphatase: nudB (Bsp3421_005435).
* Chorismate => 4-Amino-4-deoxychorismate. Chorismate + L-Glutamine <=> 4-Amino-4-deoxychorismate + L-Glutamate (R01716, EC 2.6.1.85). Catalysed by para-aminobenzoate synthetase / 4-amino-4-deoxychorismate lyase: pabB (Bsp3421_006659).
* 4-Amino-4-deoxychorismate => 4-Aminobenzoate. 4-Amino-4-deoxychorismate <=> 4-Aminobenzoate + Pyruvate (R05553, EC 4.1.3.38). Catalysed by para-aminobenzoate synthetase / 4-amino-4-deoxychorismate lyase: pabB.
* Heme => Heme O. Heme + H2O + trans,trans-Farnesyl diphosphate <=> Heme O + Diphosphate (R07411, EC 2.5.1.141). Catalysed by heme o synthase: cyoE (Bsp3421_005586).
* Heme O => Heme A. Heme O + H2O + 2 Acceptor <=> Heme A + 2 Reduced acceptor (R07412, EC 1.17.99.9). Catalysed by heme a synthase: Bsp3421_005587.
* GTP => 7,8-Dihydroneopterin 3'-triphosphate. GTP + H2O <=> 7,8-Dihydroneopterin 3'-triphosphate + Formate (R00424, EC 3.5.4.16). Catalysed by GTP cyclohydrolase IA: folE (Bsp3421_000812); GTP cyclohydrolase IB: folE2 (Bsp3421_002867).
* 7,8-Dihydroneopterin 3'-triphosphate => 6-Pyruvoyltetrahydropterin. 7,8-Dihydroneopterin 3'-triphosphate <=> 6-Pyruvoyltetrahydropterin + Triphosphate (R04286, EC 4.2.3.12). Catalysed by 6-pyruvoyltetrahydropterin/6-carboxytetrahydropterin synthase: queD (Bsp3421_005883).
* 4-Methyl-5-(2-phosphooxyethyl)thiazole + 4-Amino-5-hydroxymethyl-2-methylpyrimidine diphosphate => Thiamin monophosphate. 4-Amino-5-hydroxymethyl-2-methylpyrimidine diphosphate + 4-Methyl-5-(2-phosphooxyethyl)thiazole <=> Diphosphate + Thiamin monophosphate (R03223, EC 2.5.1.3). Catalysed by thiamine-phosphate pyrophosphorylase: thiE.
* Tetrahydrofolate <=> THF-L-glutamate. ATP + Tetrahydrofolate + L-Glutamate <=> ADP + Orthophosphate + THF-L-glutamate (R00942, EC 6.3.2.17). Catalysed by dihydrofolate synthase / folylpolyglutamate synthase: folC.
* Enzyme N6-(dihydrolipoyl)lysine <=> Enzyme N6-(lipoyl)lysine. Enzyme N6-(dihydrolipoyl)lysine + NAD+ <=> Enzyme N6-(lipoyl)lysine + NADH + H+ (R07618, EC 1.8.1.4). Catalysed by dihydrolipoyl dehydrogenase: lpdA (Bsp3421_004498), lpdA (Bsp3421_004710).
* Pyridoxal <=> Pyridoxal phosphate. ATP + Pyridoxal <=> ADP + Pyridoxal phosphate (R00174, EC 2.7.1.35). Catalysed by pyridoxine kinase: pdxY (Bsp3421_003612).
* L-Methionine => S-Adenosyl-L-methionine. Orthophosphate + Diphosphate + S-Adenosyl-L-methionine <=> ATP + L-Methionine + H2O (R00177, EC 2.5.1.6). Catalysed by S-adenosylmethionine synthetase: metK (Bsp3421_005848).
* Nicotinamide => Nicotinate. Nicotinamide + H2O <=> Nicotinate + Ammonia (R01268, EC 3.5.1.19). Catalysed by nicotinamidase/pyrazinamidase: pncA (Bsp3421_004011), pncA (Bsp3421_005944).
* Nicotinate => Nicotinate D-ribonucleotide. Nicotinate D-ribonucleotide + Diphosphate + ADP + Orthophosphate <=> Nicotinate + 5-Phospho-alpha-D-ribose 1-diphosphate + ATP + H2O + H+ (R01724, EC 6.3.4.21). Catalysed by nicotinate phosphoribosyltransferase: pncB (Bsp3421_003518).
* Cob(I)alamin => Cobamide coenzyme. ATP + Cob(I)alamin <=> Triphosphate + Cobamide coenzyme (R01492, EC 2.5.1.17). Catalysed by cob(I)alamin adenosyltransferase: cobO.
* Pyridoxine <=> Pyridoxine phosphate. ATP + Pyridoxine <=> ADP + Pyridoxine phosphate (R01909, EC 2.7.1.35). Catalysed by pyridoxine kinase: pdxY.
* Reduced FMN => Dimethylbenzimidazole. Reduced FMN + Oxygen <=> Dimethylbenzimidazole + D-Erythrose 4-phosphate + H2O (R09083, EC 1.13.11.79). Catalysed by 5,6-dimethylbenzimidazole synthase: bluB (Bsp3421_006710).
* THF-polyglutamate <=> THF-polyglutamate. ATP + THF-polyglutamate(n) + L-Glutamate <=> ADP + Orthophosphate + THF-polyglutamate(n+1) (R04241, EC 6.3.2.17). Catalysed by dihydrofolate synthase / folylpolyglutamate synthase: folC.

Other genes on the map:
* folK (Bsp3421_006662): 2-amino-4-hydroxy-6-hydroxymethyldihydropteridine diphosphokinase [K00950; EC 2.7.6.3]

Modules complete in this genome:
* Riboflavin biosynthesis, plants and bacteria, GTP => riboflavin/FMN/FAD (M00125)
* Adenine ribonucleotide biosynthesis, IMP => ADP,ATP (M00049)
* NAD biosynthesis, aspartate => quinolinate => NAD (M00115)
* Ubiquinone biosynthesis, prokaryotes, chorismate (+ polyprenyl-PP) => ubiquinol (M00117)
* Glutathione biosynthesis, glutamate => glutathione (M00118)
* Pantothenate biosynthesis, valine/L-aspartate => pantothenate (M00119)
* Coenzyme A biosynthesis, pantothenate => CoA (M00120)
* Biotin biosynthesis, pimeloyl-ACP/CoA => biotin (M00123)
* Lipoic acid biosynthesis, plants and bacteria, octanoyl-ACP => dihydrolipoyl-E2/H (M00881)
